Model Exported from COBRA Toolbox (hongzhonglu/yeast_GEM_multi_omics_analysis): Folate biosynthesis
Organism: Saccharomyces cerevisiae S288C
13 reactions and 9 genes.

1. 4-amino-4-deoxychorismate synthase (r_0066)
   chorismate + L-glutamine -> 4-amino-4-deoxychorismate + L-glutamate  (cytoplasm)
   Genes: ABZ1

2. 4-aminobenzoate synthase (r_0067)
   4-amino-4-deoxychorismate -> 4-aminobenzoate + H+ + pyruvate  (cytoplasm)
   Genes: ABZ2

3. dihydrofolate synthase (r_0346)
   7,8-dihydropteroate + ATP + L-glutamate -> ADP + dihydrofolic acid + H+ + phosphate  (cytoplasm)
   Genes: FOL3
   Note: MetaNetX ID curated (PR #220)

4. dihydrofolate reductase (r_0344)
   dihydrofolic acid + H+ + NADPH -> NADP(+) + THF  (cytoplasm)
   Genes: DFR1

5. tetrahydrofolate:L-glutamate gamma-ligase (ADP-forming) (r_1031)
   ATP + L-glutamate + THF <-> 5,6,7,8-tetrahydrofolyl-L-glutamic acid + ADP + H+ + phosphate  (cytoplasm)
   Genes: RMA1 or MET7
   Note: MetaNetX ID curated (PR #220)

6. dihydrofolate reductase (r_0345)
   dihydrofolic acid + H+ + NADPH -> NADP(+) + THF  (cytoplasm)
   Genes: DFR1

7. dihydroneopterin aldolase (r_0347)
   7,8-dihydroneopterin -> 2-amino-6-(hydroxymethyl)-7,8-dihydropteridin-4-ol + glycolaldehyde  (cytoplasm)
   Genes: FOL1

8. 2-amino-4-hydroxy-6-hydroxymethyldihydropteridine diphosphokinase (r_0017)
   2-amino-6-(hydroxymethyl)-7,8-dihydropteridin-4-ol + ATP -> (2-amino-4-hydroxy-7,8-dihydropteridin-6-yl)methyl trihydrogen diphosphate + AMP + H+  (cytoplasm)
   Genes: FOL1

9. dihydropteroate synthase (r_0351)
   (2-amino-4-hydroxy-7,8-dihydropteridin-6-yl)methyl trihydrogen diphosphate + 4-aminobenzoate -> 7,8-dihydropteroate + diphosphate  (cytoplasm)
   Genes: FOL1
   Note: MetaNetX ID curated (PR #220)

10. dihydropteroate synthase (r_0350)
   2-amino-6-(hydroxymethyl)-7,8-dihydropteridin-4-ol + 4-aminobenzoate -> 7,8-dihydropteroate + H2O  (cytoplasm)
   Genes: FOL1
   Note: MetaNetX ID curated (PR #220)

11. GTP cyclohydrolase I (r_0524)
   GTP + H2O -> 7,8-dihydroneopterin 3'-triphosphate + formate + H+  (cytoplasm)
   Genes: FOL2

12. dihydroneopterin triphosphate pyrophosphatase (r_1744)
   7,8-dihydroneopterin 3'-triphosphate + H2O -> 7,8-dihydroneopterin 3'-phosphate + diphosphate + H+  (cytoplasm)

13. dihydroneopterin monophosphate dephosphorylase (r_0348)
   7,8-dihydroneopterin 3'-phosphate + H2O -> 7,8-dihydroneopterin + phosphate  (cytoplasm)
   Genes: GET3
   Note: MetaNetX ID curated (PR #220)

Genes: FOL1, ABZ1, ABZ2, DFR1, FOL3, GET3, FOL2, RMA1, MET7